One subsystem of AGORA 1.03 Kluyvera ascorbata ATCC 33433, a genome-scale metabolic model of Kluyvera ascorbata ATCC 33433: 8 reactions and 12 genes.

- D-Glutamate <-> L-glutamate(1-) in the cytosol. glutamate racemase (EC 5.1.1.3), encoded by g.241367.CDS.4458 or g.241367.CDS.3743.
- 4-Aminobutanoate + 2-Oxoglutarate <-> L-glutamate(1-) + Succinic semialdehyde in the cytosol. 4-aminobutyrate transaminase, encoded by g.241367.CDS.2012.
- ATP + L-glutamate(1-) + Ammonium -> ADP + L-glutamine + proton + hydrogenphosphate in the cytosol. Glutamine Synthetase (EC 6.3.1.2), encoded by g.241367.CDS.537.
- L-glutamine + Water -> L-glutamate(1-) + Ammonium in the cytosol. glutaminase (EC 1.4.1.13, 1.4.7.1, 3.5.1.2), encoded by g.241367.CDS.2214.
- L-glutamate(1-) + Water + Nicotinamide adenine dinucleotide phosphate <-> 2-Oxoglutarate + proton + Nicotinamide adenine dinucleotide phosphate - reduced + Ammonium in the cytosol. glutamate dehydrogenase (NADP) (EC 1.4.1.13, 1.4.1.3, 1.4.1.4), encoded by g.241367.CDS.3058.
- 2 L-glutamate(1-) + Nicotinamide adenine dinucleotide phosphate <-> 2-Oxoglutarate + L-glutamine + proton + Nicotinamide adenine dinucleotide phosphate - reduced in the cytosol. L-Glutamate:NADP+ oxidoreductase (transaminating), encoded by (g.241367.CDS.734 or g.241367.CDS.2782 or g.241367.CDS.309) and (g.241367.CDS.988 or g.241367.CDS.3403).
- 1-Pyrroline-5-carboxylate + 2 Water + Nicotinamide adenine dinucleotide -> L-glutamate(1-) + proton + Nicotinamide adenine dinucleotide - reduced in the cytosol. 1-pyrroline-5-carboxylate dehydrogenase (EC 1.2.1.88, 1.5.1.12), encoded by g.241367.CDS.3796.
- L-Glutamate 5-semialdehyde + Water + Nicotinamide adenine dinucleotide -> L-glutamate(1-) + 2 proton + Nicotinamide adenine dinucleotide - reduced in the cytosol. 1-pyrroline-5-carboxylate dehydrogenase (EC 1.2.1.88, 1.5.1.12), encoded by g.241367.CDS.3796.

Genes: g.241367.CDS.2012, g.241367.CDS.537, g.241367.CDS.3058, g.241367.CDS.2214, g.241367.CDS.734, g.241367.CDS.2782, g.241367.CDS.309, g.241367.CDS.988, g.241367.CDS.3403, g.241367.CDS.4458, g.241367.CDS.3743, g.241367.CDS.3796

Subsystem: Glutamate metabolism